One subsystem of CAG-269_sp944387495 (ParkinsonLab/Chicken_microbiome), a genome-scale metabolic model of an organism or community that the file does not name: 5 reactions and 1 gene.

1. alpha-D-Glucose 1-phosphate 1,6-phosphomutase, EC 5.4.2.2, 2.7.5.1
   Glucose-1-phosphate ⇌ D-glucose-6-phosphate  (cytosol)
   Genes: k141_226_7813_9384

2. D-Ribose 1,5-phosphomutase, EC 5.4.2.2, 2.7.5.1
   Ribose 1-phosphate ⇌ ribose-5-phosphate  (cytosol)
   Genes: k141_226_7813_9384

3. alpha-D-Hexose 1-phosphate 1,6-phosphomutase, EC 5.4.2.2, 2.7.5.1
   alpha-D-Hexose 1-phosphate ⇌ alpha-D-Hexose 6-phosphate  (cytosol)
   Genes: k141_226_7813_9384

4. alpha-D-glucose 1,6-phosphomutase, EC 5.4.2.2, 2.7.5.1
   Glucose-1-phosphate ⇌ beta-D-Glucose 6-phosphate  (cytosol)
   Genes: k141_226_7813_9384

5. D-Ribose 1,5-phosphomutase, EC 5.4.2.2, 2.7.5.1
   Ribose 1-phosphate ⇌ alpha-D-Ribose 5-phosphate  (cytosol)
   Genes: k141_226_7813_9384

Subsystem: CDP-6-deoxy-D-gulose biosynthesis